One subsystem of AGORA2 Pseudomonas aeruginosa B136 33, a genome-scale metabolic model of Pseudomonas aeruginosa B136 33, version 2.01: 12 reactions and 14 genes.
Reactions are grouped by the subsystem they have in other AGORA2 strains.

- cellobiose + H2O → 2 D-glucose in the cytoplasm. 1,4-beta-D-Glucan glucohydrolase (EC 3.2.1.21), encoded by WP_015503121.1 or G655_RS26095. MetaNetX MNXR6106.
- H2O + alpha-Methyl-D-glucoside ⇌ D-glucose + methanol in the cytoplasm. beta-glucosidase (methyl-alpha-D-glucoside) (EC 3.2.1.21), encoded by G655_RS26095 or WP_015503121.1. MetaNetX MNXR94312.
- H2O + beta-Methylglucoside ⇌ D-glucose + methanol in the cytoplasm. beta-glucosidase (EC 3.2.1.21), encoded by G655_RS26095 or WP_015503121.1. MetaNetX MNXR94313.
- 2 Sucrose ⇌ 1F-beta-D-Fructosylsucrose + D-glucose in the cytoplasm. Sucrose:sucrose 1F-beta-D-fructosyltransferase, encoded by WP_003099996.1 or G655_RS22605 or WP_003102657.1 or G655_RS26040.
- ADP alpha-D-glucoside(2-) → ADP + Glycogen + H+ in the cytoplasm. glycogen synthase (ADPGlc) (EC 2.4.1.21), encoded by G655_RS14345. MetaNetX MNXR80378.
- Glycogen + phosphate → D-Glucose 1-phosphate in the cytoplasm. glycogen phosphorylase, encoded by G655_RS14450 or WP_003100816.1. MetaNetX MNXR93939.
- Trehalose ⇌ Maltose in the cytoplasm. maltose trehalose isomerase (EC 5.4.99.16), encoded by G655_RS14410 or WP_015502970.1. MetaNetX MNXR3648.
- Maltose + maltotriose → D-glucose + Maltotetraose in the cytoplasm. Amylomaltase (maltotriose) (EC 2.4.1.25), encoded by G655_RS14355. MetaNetX MNXR94163.
- Maltose + Maltotetraose → D-glucose + maltopentaose in the cytoplasm. Amylomaltase (maltotetraose) (EC 2.4.1.25), encoded by G655_RS14355. MetaNetX MNXR94164.
- Maltose + maltopentaose → D-glucose + Maltohexaose in the cytoplasm. Amylomaltase (maltopentaose) (EC 2.4.1.25), encoded by G655_RS14355. MetaNetX MNXR94165.
- Maltose + Maltohexaose → D-glucose + maltoheptaose in the cytoplasm. Amylomaltase (maltohexaose) (EC 2.4.1.25), encoded by G655_RS14355. MetaNetX MNXR94166.
- H2O + Trehalose → 2 D-glucose in the cytoplasm. Alpha, Alpha-Trehalase (EC 3.2.1.28), encoded by WP_003122365.1 or G655_RS13025. KEGG R06103; MetaNetX MNXR95163.

Genes: G655_RS14355, WP_015503121.1, G655_RS26095, G655_RS14450, WP_003100816.1, G655_RS14345, G655_RS14410, WP_015502970.1, WP_003099996.1, G655_RS22605, WP_003102657.1, G655_RS26040, WP_003122365.1, G655_RS13025

Subsystem: Starch and sucrose metabolism